Pathway: Metabolic pathways - Chlorella variabilis (part 8 of 10)
KEGG pathway cvr01100
Organism: Chlorella variabilis (Eukaryotes > Plants > Green algae > Trebouxiophyceae)
The steps and any description are KEGG's general ones. This genome's genes are matched to them by orthology.

## Further reactions
* Uracil <=> Pseudouridine 5'-phosphate. Uracil + D-Ribose 5-phosphate <=> Pseudouridine 5'-phosphate + H2O (R01055, EC 4.2.1.70). Catalysed by pseudouridylate synthase: CHLNCDRAFT_136920.
* CMP <=> Cytidine. ATP + Cytidine <=> ADP + CMP (R00513, EC 2.7.1.48). Catalysed by uridine kinase: CHLNCDRAFT_29511, CHLNCDRAFT_33815, CHLNCDRAFT_52890.
* CMP <=> Cytidine. UTP + Cytidine <=> UDP + CMP (R00516). Catalysed by uridine kinase: CHLNCDRAFT_29511, CHLNCDRAFT_33815, CHLNCDRAFT_52890.
* CMP <=> Cytidine. GTP + Cytidine <=> GDP + CMP (R00517, EC 2.7.1.48). Catalysed by uridine kinase: CHLNCDRAFT_29511, CHLNCDRAFT_33815, CHLNCDRAFT_52890.
* CMP <=> Cytidine. dATP + Cytidine <=> dADP + CMP (R01548). Catalysed by uridine kinase: CHLNCDRAFT_29511, CHLNCDRAFT_33815, CHLNCDRAFT_52890.
* CMP <=> Cytidine. dGTP + Cytidine <=> dGDP + CMP (R02091). Catalysed by uridine kinase: CHLNCDRAFT_29511, CHLNCDRAFT_33815, CHLNCDRAFT_52890.
* CMP <=> Cytidine. dCTP + Cytidine <=> dCDP + CMP (R02371). Catalysed by uridine kinase: CHLNCDRAFT_29511, CHLNCDRAFT_33815, CHLNCDRAFT_52890.
* CMP <=> Cytidine. dUTP + Cytidine <=> dUDP + CMP (R02372). Catalysed by uridine kinase: CHLNCDRAFT_29511, CHLNCDRAFT_33815, CHLNCDRAFT_52890.
* CDP <=> CMP. ATP + CMP <=> ADP + CDP (R00512, EC 2.7.4.14). Catalysed by UMP-CMP kinase: CHLNCDRAFT_141713.
* dCTP <=> dCMP. dCTP + H2O <=> dCMP + Diphosphate (R01668, EC 3.6.1.12). Catalysed by dCTP diphosphatase: CHLNCDRAFT_14766.
* dUDP <=> dUMP. ATP + dUMP <=> ADP + dUDP (R02098, EC 2.7.4.9). Catalysed by dTMP kinase: CHLNCDRAFT_20952.
* dUMP <=> dCMP. dCMP + H2O <=> dUMP + Ammonia (R01663, EC 3.5.4.12). Catalysed by dCMP deaminase: CHLNCDRAFT_13299.
* D-Proline <=> 1-Pyrroline-2-carboxylate. D-Proline + Oxygen <=> 1-Pyrroline-2-carboxylate + Hydrogen peroxide (R02894, EC 1.4.3.3). Catalysed by D-amino-acid oxidase: CHLNCDRAFT_144079.
* Cadaverine <=> 5-Aminopentanal. Cadaverine + H2O + Oxygen <=> 5-Aminopentanal + Ammonia + Hydrogen peroxide (R06740, EC 1.4.3.21). Catalysed by primary-amine oxidase: CHLNCDRAFT_18415, CHLNCDRAFT_58054.
* L-Serine <=> D-Serine (R00589, EC 5.1.1.18). Catalysed by serine racemase: CHLNCDRAFT_56201.
* L-Serine <=> 5,10-Methylenetetrahydromethanopterin. L-Serine + 5,6,7,8-Tetrahydromethanopterin <=> 5,10-Methylenetetrahydromethanopterin + Glycine + H2O (R09099, EC 2.1.2.1). Catalysed by glycine hydroxymethyltransferase: CHLNCDRAFT_35692, CHLNCDRAFT_37570, CHLNCDRAFT_56614.
* UDP-N-acetyl-alpha-D-glucosamine <=> Chitin. UDP-N-acetyl-alpha-D-glucosamine + Chitin <=> UDP + Chitin (R02335, EC 2.4.1.16). Catalysed by chitin synthase: CHLNCDRAFT_142547, CHLNCDRAFT_58525.
* Chitin <=> N-Acetyl-D-glucosamine. Chitin + H2O <=> N-Acetyl-D-glucosamine + Chitin (R01206, EC 3.2.1.14). Catalysed by chitinase: CHLNCDRAFT_141037; basic endochitinase B: CHLNCDRAFT_48490.
* Chitin <=> Chitobiose. Chitin + H2O <=> Chitobiose + Chitin (R02334, EC 3.2.1.14). Catalysed by chitinase: CHLNCDRAFT_141037; basic endochitinase B: CHLNCDRAFT_48490.
* Chitobiose <=> N-Acetyl-D-glucosamine. Chitobiose + H2O <=> 2 N-Acetyl-D-glucosamine (R00022, EC 3.2.1.52). Catalysed by hexosaminidase: CHLNCDRAFT_140700, CHLNCDRAFT_141982, CHLNCDRAFT_58755.
* Uroporphyrinogen I <=> Coproporphyrinogen I. Uroporphyrinogen I <=> Coproporphyrinogen I + 4 CO2 (R04972, EC 4.1.1.37). Catalysed by uroporphyrinogen decarboxylase: CHLNCDRAFT_32323, CHLNCDRAFT_48884.
* Protoporphyrin <=> Magnesium protoporphyrin. ATP + Protoporphyrin + Magnesium cation + H2O <=> ADP + Orthophosphate + Magnesium protoporphyrin + 2 H+ (R03877, EC 6.6.1.1). Catalysed by magnesium chelatase subunit I: CHLNCDRAFT_143829, chlL (ChvaP_p064).
* Magnesium protoporphyrin <=> Magnesium protoporphyrin monomethyl ester. S-Adenosyl-L-methionine + Magnesium protoporphyrin <=> S-Adenosyl-L-homocysteine + Magnesium protoporphyrin monomethyl ester (R04237, EC 2.1.1.11). Catalysed by magnesium-protoporphyrin O-methyltransferase: CHLNCDRAFT_27668.
* Links NADPH + Magnesium protoporphyrin monomethyl ester and NADP+ + Divinylprotochlorophyllide. Magnesium protoporphyrin monomethyl ester + 3 NADPH + 3 H+ + 3 Oxygen <=> Divinylprotochlorophyllide + 3 NADP+ + 5 H2O (R10068, EC 1.14.13.81). Catalysed by magnesium-protoporphyrin IX monomethyl ester (oxidative) cyclase: CHLNCDRAFT_144710, CHLNCDRAFT_48731.
* Protochlorophyllide <=> Chlorophyllide. Chlorophyllide + NADP+ <=> Protochlorophyllide + NADPH + H+ (R03845, EC 1.3.1.33). Catalysed by protochlorophyllide reductase: CHLNCDRAFT_139763.
* Chlorophyllide <=> Chlorophyll a. Chlorophyllide + Phytyl diphosphate <=> Chlorophyll a + Diphosphate (R06284, EC 2.5.1.62). Catalysed by chlorophyll/bacteriochlorophyll a synthase: CHLNCDRAFT_34863.
* Chlorophyllide <=> 7(1)-Hydroxychlorophyllide a. Chlorophyllide + Oxygen + NADPH + H+ <=> 7(1)-Hydroxychlorophyllide a + H2O + NADP+ (R08203, EC 1.14.13.122). Catalysed by chlorophyllide a oxygenase: CHLNCDRAFT_54799.
* 7(1)-Hydroxychlorophyllide a <=> Chlorophyllide b. 7(1)-Hydroxychlorophyllide a + Oxygen + NADPH + H+ <=> Chlorophyllide b + 2 H2O + NADP+ (R08204, EC 1.14.13.122). Catalysed by chlorophyllide a oxygenase: CHLNCDRAFT_54799.
* 7(1)-Hydroxychlorophyllide a <=> Chlorophyllide b. 7(1)-Hydroxychlorophyllide a + NAD+ <=> Chlorophyllide b + NADH + H+ (R08914, EC 1.1.1.294). Catalysed by chlorophyll(ide) b reductase: CHLNCDRAFT_33893, CHLNCDRAFT_57711.
* 7(1)-Hydroxychlorophyllide a <=> Chlorophyllide b. 7(1)-Hydroxychlorophyllide a + NADP+ <=> Chlorophyllide b + NADPH + H+ (R08915, EC 1.1.1.294). Catalysed by chlorophyll(ide) b reductase: CHLNCDRAFT_33893, CHLNCDRAFT_57711.
* Protochlorophyllide <=> Chlorophyllide. Chlorophyllide + Oxidized ferredoxin + 2 ADP + 2 Orthophosphate <=> Protochlorophyllide + Reduced ferredoxin + 2 ATP + 2 H2O (R06282, EC 1.3.7.7). Catalysed by light-independent protochlorophyllide reductase subunit L: chlL (ChvaP_p023); light-independent protochlorophyllide reductase subunit B: chlB (ChvaP_p015).
* Divinylprotochlorophyllide <=> Protochlorophyllide. Divinylprotochlorophyllide + NADPH + H+ <=> Protochlorophyllide + NADP+ (R06896, EC 1.3.1.75). Catalysed by divinyl chlorophyllide a 8-vinyl-reductase: CHLNCDRAFT_56043.
* Heme <=> Cytochrome c. Cytochrome c <=> Apocytochrome c + Heme (R02480, EC 4.4.1.17). Catalysed by cytochrome c heme-lyase: CHLNCDRAFT_35847, CHLNCDRAFT_56330.
* Heme <=> Heme O. Heme + H2O + trans,trans-Farnesyl diphosphate <=> Heme O + Diphosphate (R07411, EC 2.5.1.141). Catalysed by heme o synthase: CHLNCDRAFT_23545.
* Heme O <=> Heme A. Heme O + H2O + 2 Acceptor <=> Heme A + 2 Reduced acceptor (R07412, EC 1.17.99.9). Catalysed by heme a synthase: CHLNCDRAFT_23687.
* Heme <=> Biliverdin. Heme + 6 Reduced ferredoxin + 3 Oxygen + 6 H+ <=> Biliverdin + Fe2+ + CO + 6 Oxidized ferredoxin + 3 H2O (R11579, EC 1.14.15.20). Catalysed by heme oxygenase (biliverdin-producing, ferredoxin): CHLNCDRAFT_25424, CHLNCDRAFT_28833, CHLNCDRAFT_49660.
* L-Proline <=> Hydroxyproline. L-Proline + 2-Oxoglutarate + Oxygen <=> Hydroxyproline + Succinate + CO2 (R01252, EC 1.14.11.2). Catalysed by prolyl 4-hydroxylase: CHLNCDRAFT_137600, CHLNCDRAFT_141231, CHLNCDRAFT_142031, CHLNCDRAFT_143796, CHLNCDRAFT_19485, CHLNCDRAFT_28161, CHLNCDRAFT_28187, CHLNCDRAFT_35843, CHLNCDRAFT_49444.
* Hydroxyproline <=> L-1-Pyrroline-3-hydroxy-5-carboxylate. Hydroxyproline + NAD+ <=> L-1-Pyrroline-3-hydroxy-5-carboxylate + NADH + H+ (R03291, EC 1.5.1.2). Catalysed by pyrroline-5-carboxylate reductase: CHLNCDRAFT_140790, CHLNCDRAFT_36918.
* Hydroxyproline <=> L-1-Pyrroline-3-hydroxy-5-carboxylate. Hydroxyproline + NADP+ <=> L-1-Pyrroline-3-hydroxy-5-carboxylate + NADPH + H+ (R03293, EC 1.5.1.2). Catalysed by pyrroline-5-carboxylate reductase: CHLNCDRAFT_140790, CHLNCDRAFT_36918.
* alpha-D-Ribose 1-phosphate <=> D-Ribose 5-phosphate (R01057, EC 5.4.2.2). Catalysed by phosphoglucomutase: CHLNCDRAFT_35765, CHLNCDRAFT_58243.
* UMP <=> Uridine. UMP + H2O <=> Uridine + Orthophosphate (R00963, EC 3.1.3.5). Catalysed by 5'-nucleotidase: CHLNCDRAFT_57826, CHLNCDRAFT_58625; 5'/3'-nucleotidase: CHLNCDRAFT_137835.
* UMP <=> Uracil. UMP + Diphosphate <=> Uracil + 5-Phospho-alpha-D-ribose 1-diphosphate (R00966, EC 2.4.2.9). Catalysed by uracil phosphoribosyltransferase: CHLNCDRAFT_27683.
* UMP <=> Uridine. UTP + Uridine <=> UDP + UMP (R00967). Catalysed by uridine kinase: CHLNCDRAFT_29511, CHLNCDRAFT_33815, CHLNCDRAFT_52890.
* UMP <=> Uridine. GTP + Uridine <=> GDP + UMP (R00968, EC 2.7.1.48). Catalysed by uridine kinase: CHLNCDRAFT_29511, CHLNCDRAFT_33815, CHLNCDRAFT_52890.
* UMP <=> Uridine. ITP + Uridine <=> IDP + UMP (R00970). Catalysed by uridine kinase: CHLNCDRAFT_29511, CHLNCDRAFT_33815, CHLNCDRAFT_52890.
* UMP <=> Uridine. dGTP + Uridine <=> dGDP + UMP (R01880). Catalysed by uridine kinase: CHLNCDRAFT_29511, CHLNCDRAFT_33815, CHLNCDRAFT_52890.
* UMP <=> Uridine. dTTP + Uridine <=> dTDP + UMP (R02097). Catalysed by uridine kinase: CHLNCDRAFT_29511, CHLNCDRAFT_33815, CHLNCDRAFT_52890.
* UMP <=> Uridine. dCTP + Uridine <=> dCDP + UMP (R02327). Catalysed by uridine kinase: CHLNCDRAFT_29511, CHLNCDRAFT_33815, CHLNCDRAFT_52890.
* UMP <=> Uridine. dUTP + Uridine <=> dUDP + UMP (R02332). Catalysed by uridine kinase: CHLNCDRAFT_29511, CHLNCDRAFT_33815, CHLNCDRAFT_52890.
* Riboflavin <=> FMN. FMN + H2O <=> Riboflavin + Orthophosphate (R00548, EC 3.1.3.102, 3.1.3.2). Catalysed by tartrate-resistant acid phosphatase type 5: CHLNCDRAFT_138537, CHLNCDRAFT_141434, CHLNCDRAFT_141436, CHLNCDRAFT_24571, CHLNCDRAFT_32423, CHLNCDRAFT_55362; FMN hydrolase / 5-amino-6-(5-phospho-D-ribitylamino)uracil phosphatase: CHLNCDRAFT_52708; riboflavin kinase / FMN hydrolase: CHLNCDRAFT_30316.
* FAD <=> FMN. FAD + H2O <=> AMP + FMN (R00160, EC 3.6.1.18). Catalysed by ADP-ribose/FAD diphosphatase: CHLNCDRAFT_18991.
* Thiamin diphosphate <=> Thiamin monophosphate. Thiamin diphosphate + H2O <=> Thiamin monophosphate + Orthophosphate (R00615, EC 3.6.1.-). Catalysed by ribosome biogenesis GTPase / thiamine phosphate phosphatase: CHLNCDRAFT_142572.
* Thiamin diphosphate <=> Thiamin triphosphate. Thiamin diphosphate + ADP <=> Thiamin triphosphate + AMP (R11319, EC 2.7.4.3). Catalysed by adenylate kinase: CHLNCDRAFT_21254, CHLNCDRAFT_24794, CHLNCDRAFT_36183, CHLNCDRAFT_59789.
* Inositol 1-phosphate <=> myo-Inositol. Inositol 1-phosphate + H2O <=> myo-Inositol + Orthophosphate (R01185, EC 3.1.3.25). Catalysed by myo-inositol-1(or 4)-monophosphatase: CHLNCDRAFT_34459; inositol-phosphate phosphatase / L-galactose 1-phosphate phosphatase: CHLNCDRAFT_34254; inositol-phosphate phosphatase / L-galactose 1-phosphate phosphatase / histidinol-phosphatase: CHLNCDRAFT_58575.
* myo-Inositol + CDP-diacylglycerol <=> 1-Phosphatidyl-D-myo-inositol. CDP-diacylglycerol + myo-Inositol <=> CMP + 1-Phosphatidyl-D-myo-inositol (R01802, EC 2.7.8.11). Catalysed by CDP-diacylglycerol--inositol 3-phosphatidyltransferase: CHLNCDRAFT_19755.
* 1-Phosphatidyl-D-myo-inositol <=> 1-Phosphatidyl-1D-myo-inositol 4-phosphate. 1-Phosphatidyl-1D-myo-inositol 4-phosphate + H2O <=> 1-Phosphatidyl-D-myo-inositol + Orthophosphate (R11680, EC 3.1.3.-). Catalysed by phosphatidylinositol 4-phosphatase: CHLNCDRAFT_59012.
* Menaquinone <=> Menaquinol. Menaquinone + H+ + NADH <=> Menaquinol + NAD+ (R02964, EC 1.6.5.2). Catalysed by NAD(P)H dehydrogenase (quinone): CHLNCDRAFT_144498, CHLNCDRAFT_30702.
* 2-Polyprenyl-6-methoxyphenol <=> 2-Polyprenyl-6-methoxy-1,4-benzoquinone. 2-Polyprenyl-6-methoxyphenol + Oxygen <=> 2-Polyprenyl-6-methoxy-1,4-benzoquinone + H2O (R08773, EC 1.14.13.-). Catalysed by 4-hydroxy-3-polyprenylbenzoate 5-hydroxylase / 2-methoxy-6-polyprenylphenol 4-hydroxylase: CHLNCDRAFT_49348.
* 2-Polyprenyl-6-methoxy-1,4-benzoquinone <=> 2-Polyprenyl-3-methyl-6-methoxy-1,4-benzoquinone. 2-Polyprenyl-6-methoxy-1,4-benzoquinone + S-Adenosyl-L-methionine <=> 2-Polyprenyl-3-methyl-6-methoxy-1,4-benzoquinone + S-Adenosyl-L-homocysteine (R08774). Catalysed by 2-methoxy-6-polyprenyl-1,4-benzoquinol methylase: CHLNCDRAFT_135406.
* Sucrose <=> D-Glucose + D-Fructose. Sucrose + H2O <=> D-Fructose + D-Glucose (R00801, EC 3.2.1.20, 3.2.1.26). Catalysed by beta-fructofuranosidase: CHLNCDRAFT_136342; lysosomal alpha-glucosidase: CHLNCDRAFT_141480.
* alpha,alpha-Trehalose <=> D-Glucose. alpha,alpha-Trehalose + H2O <=> 2 D-Glucose (R00010, EC 3.2.1.28). Catalysed by alpha,alpha-trehalase: CHLNCDRAFT_24474, CHLNCDRAFT_7735.
* UDP-glucose <=> Sucrose. UDP-glucose + D-Fructose <=> UDP + Sucrose (R00806, EC 2.4.1.13). Catalysed by sucrose synthase: CHLNCDRAFT_48488.
* UDP-glucose <=> alpha,alpha'-Trehalose 6-phosphate. UDP-glucose + alpha-D-Glucose 6-phosphate <=> UDP + alpha,alpha'-Trehalose 6-phosphate (R02737, EC 2.4.1.15). Catalysed by trehalose 6-phosphate synthase/phosphatase: CHLNCDRAFT_37352, CHLNCDRAFT_57750.
* alpha,alpha'-Trehalose 6-phosphate <=> alpha,alpha-Trehalose. alpha,alpha'-Trehalose 6-phosphate + H2O <=> alpha,alpha-Trehalose + Orthophosphate (R02778, EC 3.1.3.12). Catalysed by trehalose 6-phosphate synthase/phosphatase: CHLNCDRAFT_37352, CHLNCDRAFT_57750.
* Cellobiose <=> D-Glucose. Cellobiose + H2O <=> 2 D-Glucose (R00306, EC 3.2.1.21). Catalysed by beta-glucosidase: CHLNCDRAFT_50621.
* Cellulose <=> Cellodextrin. Cellulose + H2O <=> Cellulose + Cellodextrin (R11307, EC 3.2.1.4). Catalysed by endoglucanase: CHLNCDRAFT_133737, CHLNCDRAFT_141891, CHLNCDRAFT_8109.
* Cellodextrin <=> Cellobiose. Cellodextrin + (n-2) H2O <=> (n-2) D-Glucose + Cellobiose (R02887, EC 3.2.1.21). Catalysed by beta-glucosidase: CHLNCDRAFT_50621.
* Cellodextrin <=> Cellobiose (R11308, EC 3.2.1.4). Catalysed by endoglucanase: CHLNCDRAFT_133737, CHLNCDRAFT_141891, CHLNCDRAFT_8109.
* beta-D-Glucoside <=> D-Glucose. beta-D-Glucoside + H2O <=> D-Glucose + ROH (R03527, EC 3.2.1.21). Catalysed by beta-glucosidase: CHLNCDRAFT_50621.
* UDP-glucuronate <=> D-Glucuronate. UDP-glucuronate + H2O <=> UDP + D-Glucuronate (R08615, EC 2.4.1.17). Catalysed by glucuronosyltransferase: CHLNCDRAFT_57900.
* D-Glucuronolactone <=> D-Glucarate. D-Glucuronolactone + NAD+ + 2 H2O <=> D-Glucarate + NADH + H+ (R02957, EC 1.2.1.3). Catalysed by aldehyde dehydrogenase (NAD+): CHLNCDRAFT_133364, CHLNCDRAFT_50233.
* O-Succinyl-L-homoserine <=> 2-Oxobutanoate. O-Succinyl-L-homoserine + H2O <=> 2-Oxobutanoate + Succinate + Ammonia (R00999, EC 2.5.1.48). Catalysed by cystathionine gamma-synthase: CHLNCDRAFT_24830.
* O-Succinyl-L-homoserine <=> L-Homocysteine. O-Succinyl-L-homoserine + Hydrogen sulfide <=> L-Homocysteine + Succinate (R01288, EC 2.5.1.48). Catalysed by cystathionine gamma-synthase: CHLNCDRAFT_24830.
* Indole-3-acetaldehyde <=> Indole-3-acetate. Indole-3-acetaldehyde + NAD+ + H2O <=> Indole-3-acetate + NADH + H+ (R02678, EC 1.2.1.3). Catalysed by aldehyde dehydrogenase (NAD+): CHLNCDRAFT_133364, CHLNCDRAFT_50233.
* (Indol-3-yl)acetamide <=> Indole-3-acetate. (Indol-3-yl)acetamide + H2O <=> Indole-3-acetate + Ammonia (R03096, EC 3.5.1.4). Catalysed by amidase: CHLNCDRAFT_137985, CHLNCDRAFT_35982, CHLNCDRAFT_9137.
* L-Kynurenine <=> 4-(2-Aminophenyl)-2,4-dioxobutanoate. L-Kynurenine + 2-Oxoglutarate <=> 4-(2-Aminophenyl)-2,4-dioxobutanoate + L-Glutamate (R01956, EC 2.6.1.7). Catalysed by kynurenine/2-aminoadipate aminotransferase: CHLNCDRAFT_133915, CHLNCDRAFT_144288.
* 3-Hydroxyanthranilate <=> Cinnavalininate. 2 3-Hydroxyanthranilate + 4 Oxygen <=> Cinnavalininate + 2 Superoxide + 2 Hydrogen peroxide + 2 H+ (R02670, EC 1.11.1.6). Catalysed by catalase: CHLNCDRAFT_57817.
* Nicotinate D-ribonucleotide <=> Deamino-NAD+. Deamino-NAD+ + H2O <=> AMP + Nicotinate D-ribonucleotide (R03004, EC 3.6.1.22). Catalysed by NAD+ diphosphatase: CHLNCDRAFT_137573.
* Nicotinate D-ribonucleotide <=> Nicotinate D-ribonucleoside. Nicotinate D-ribonucleotide + H2O <=> Nicotinate D-ribonucleoside + Orthophosphate (R03346, EC 3.1.3.5, 3.1.3.-). Catalysed by 5'-nucleotidase: CHLNCDRAFT_57826, CHLNCDRAFT_58625; 5'/3'-nucleotidase: CHLNCDRAFT_137835; IMP and pyridine-specific 5'-nucleotidase: CHLNCDRAFT_52757; pyrimidine and pyridine-specific 5'-nucleotidase: CHLNCDRAFT_11898.
* Nicotinate D-ribonucleoside <=> Nicotinate. Nicotinate D-ribonucleoside + H2O <=> Nicotinate + D-Ribose (R10046, EC 3.2.2.3). Catalysed by uridine nucleosidase: CHLNCDRAFT_59718.
* NAD+ <=> NADP+. ATP + NAD+ <=> ADP + NADP+ (R00104, EC 2.7.1.23). Catalysed by NAD+ kinase: CHLNCDRAFT_136701, CHLNCDRAFT_143672.
* NAD+ <=> Nicotinamide. NAD+ + Histone N6-acetyl-L-lysine + H2O <=> Nicotinamide + Histone-L-lysine + O-Acetyl-ADP-ribose + H+ (R10633, EC 2.3.1.286). Catalysed by NAD-dependent protein deacetylase sirtuin 2: CHLNCDRAFT_31016; NAD-dependent protein deacetylase/lipoamidase sirtuin 4: CHLNCDRAFT_18868; NAD-dependent protein deacetylase sirtuin 6: CHLNCDRAFT_20462.
* NAD+ <=> Nicotinamide. NAD+ + Protein N6-acetyl-L-lysine + H2O <=> Nicotinamide + Protein lysine + O-Acetyl-ADP-ribose + H+ (R10634, EC 2.3.1.286). Catalysed by NAD-dependent protein deacetylase sirtuin 2: CHLNCDRAFT_31016; NAD-dependent protein deacetylase/lipoamidase sirtuin 4: CHLNCDRAFT_18868; NAD-dependent protein deacetylase sirtuin 6: CHLNCDRAFT_20462.
* NAD+ <=> NADP+. NADPH + NAD+ + H+ <=> NADP+ + NADH + H+ (R13176, EC 7.1.1.1). Catalysed by proton-translocating NAD(P)+ transhydrogenase: CHLNCDRAFT_138139, CHLNCDRAFT_34729.
* dGDP <=> dGTP. dGTP + Pyruvate <=> dGDP + Phosphoenolpyruvate (R01858, EC 2.7.1.40). Catalysed by pyruvate kinase: CHLNCDRAFT_143690, CHLNCDRAFT_30037, CHLNCDRAFT_34199, CHLNCDRAFT_34881, CHLNCDRAFT_36508.
* dCDP <=> dCMP. ATP + dCMP <=> ADP + dCDP (R01665, EC 2.7.4.14). Catalysed by UMP-CMP kinase: CHLNCDRAFT_141713.
* dCDP <=> dCMP. dCDP + H2O <=> dCMP + Orthophosphate (R01667, EC 3.6.1.12). Catalysed by dCTP diphosphatase: CHLNCDRAFT_14766.
* Links Enzyme N6-(lipoyl)lysine + 4-Methyl-2-oxopentanoate and [Dihydrolipoyllysine-residue (2-methylpropanoyl)transferase] S-(3-methylbutanoyl)dihydrolipoyllysine. 4-Methyl-2-oxopentanoate + Enzyme N6-(lipoyl)lysine <=> [Dihydrolipoyllysine-residue (2-methylpropanoyl)transferase] S-(3-methylbutanoyl)dihydrolipoyllysine + CO2 (R01702, EC 1.2.4.4). Catalysed by 2-oxoisovalerate dehydrogenase E1 component subunit alpha: CHLNCDRAFT_22004; 2-oxoisovalerate dehydrogenase E1 component subunit beta: CHLNCDRAFT_48446.
* 1,4-beta-D-Mannan <=> D-Mannose. 1,4-beta-D-Mannan + (n-1) H2O <=> n D-Mannose (R01332, EC 3.2.1.78). Catalysed by mannan endo-1,4-beta-mannosidase: CHLNCDRAFT_136075, CHLNCDRAFT_137118, CHLNCDRAFT_137119, CHLNCDRAFT_142015, CHLNCDRAFT_142964, CHLNCDRAFT_49839, CHLNCDRAFT_52718.
* GDP-mannose <=> GDP-L-gulose (R07672, EC 5.1.3.18). Catalysed by GDP-D-mannose 3', 5'-epimerase: CHLNCDRAFT_140350.
* GDP-L-gulose <=> GDP-L-galactose (R07673, EC 5.1.3.-). Catalysed by GDP-D-mannose 3', 5'-epimerase: CHLNCDRAFT_140350.
* Ascorbate <=> Dehydroascorbate. Oxygen + 2 Ascorbate <=> 2 Dehydroascorbate + 2 H2O (R00068, EC 1.10.3.3). Catalysed by L-ascorbate oxidase: CHLNCDRAFT_137662.
* Ascorbate <=> Dehydroascorbate. Ascorbate + Hydrogen peroxide <=> Dehydroascorbate + 2 H2O (R00644, EC 1.11.1.11). Catalysed by L-ascorbate peroxidase: CHLNCDRAFT_19036, CHLNCDRAFT_28686.
* Ascorbate <=> Dehydroascorbate. Dehydroascorbate + 2 Glutathione <=> Glutathione disulfide + Ascorbate (R01108, EC 1.8.5.1). Catalysed by glutathione dehydrogenase/transferase: CHLNCDRAFT_143262.
* Ascorbate <=> Monodehydroascorbate. 2 Ascorbate + Hydrogen peroxide <=> 2 Monodehydroascorbate + 2 H2O (R09540, EC 1.11.1.11). Catalysed by L-ascorbate peroxidase: CHLNCDRAFT_19036, CHLNCDRAFT_28686.
* Oxalate <=> Oxalyl-CoA. ATP + Oxalate + CoA <=> AMP + Diphosphate + Oxalyl-CoA (R01558, EC 6.2.1.8). Catalysed by oxalate---CoA ligase: CHLNCDRAFT_48296.
* Nitric oxide <=> Nitrous oxide. 2 Nitric oxide + NADH + H+ <=> Nitrous oxide + NAD+ + H2O (R02492, EC 1.7.1.14). Catalysed by fungal nitric oxide reductase: CHLNCDRAFT_51513.
* Nitric oxide <=> Nitrous oxide. 2 Nitric oxide + NADPH + H+ <=> Nitrous oxide + NADP+ + H2O (R09446, EC 1.7.1.14). Catalysed by fungal nitric oxide reductase: CHLNCDRAFT_51513.
* Nitric oxide <=> Nitrous oxide. Nitric oxide + Azide <=> Nitrous oxide + Nitrogen (R09808, EC 1.7.1.14). Catalysed by fungal nitric oxide reductase: CHLNCDRAFT_51513.
* Nitric oxide <=> Nitrous oxide. Nitric oxide + Ammonia <=> Nitrous oxide + H2O (R09809, EC 1.7.1.14). Catalysed by fungal nitric oxide reductase: CHLNCDRAFT_51513.
* 4-Guanidinobutanamide <=> 4-Guanidinobutanoate. 4-Guanidinobutanamide + H2O <=> 4-Guanidinobutanoate + Ammonia (R03180, EC 3.5.1.4). Catalysed by amidase: CHLNCDRAFT_137985, CHLNCDRAFT_35982, CHLNCDRAFT_9137.
* D-Arginine <=> 5-Guanidino-2-oxopentanoate. D-Arginine + H2O + Oxygen <=> 5-Guanidino-2-oxopentanoate + Ammonia + Hydrogen peroxide (R02923, EC 1.4.3.3). Catalysed by D-amino-acid oxidase: CHLNCDRAFT_144079.
* Indole <=> L-Tryptophan. L-Serine + Indole <=> L-Tryptophan + H2O (R00674, EC 4.2.1.20). Catalysed by tryptophan synthase alpha chain: CHLNCDRAFT_48138; tryptophan synthase beta chain: CHLNCDRAFT_56342; tryptophan synthase beta chain: CHLNCDRAFT_141793.
* Pyridoxal phosphate <=> Pyridoxamine phosphate. Pyridoxamine phosphate + H2O + Oxygen <=> Pyridoxal phosphate + Ammonia + Hydrogen peroxide (R00277, EC 1.4.3.5). Catalysed by pyridoxamine 5'-phosphate oxidase: CHLNCDRAFT_36836.
* Pyridoxamine phosphate <=> Pyridoxamine. ATP + Pyridoxamine <=> ADP + Pyridoxamine phosphate (R02493, EC 2.7.1.35). Catalysed by pyridoxine kinase: CHLNCDRAFT_56126.
* D-Glucono-1,5-lactone <=> beta-D-Glucose. beta-D-Glucose + NAD+ <=> D-Glucono-1,5-lactone + NADH + H+ (R01520, EC 1.1.1.47). Catalysed by glucose 1-dehydrogenase: CHLNCDRAFT_34782.
* D-Glucono-1,5-lactone <=> beta-D-Glucose. beta-D-Glucose + NADP+ <=> D-Glucono-1,5-lactone + NADPH + H+ (R01521, EC 1.1.1.47). Catalysed by glucose 1-dehydrogenase: CHLNCDRAFT_34782.
* O-Phospho-L-serine <=> L-Cysteine. O-Phospho-L-serine + Hydrogen sulfide <=> L-Cysteine + Orthophosphate (R07274, EC 2.5.1.47). Catalysed by cysteine synthase: CHLNCDRAFT_10178, CHLNCDRAFT_137718, CHLNCDRAFT_140033, CHLNCDRAFT_145435, CHLNCDRAFT_27694, CHLNCDRAFT_57054.
* N-Formyl-4-amino-5-aminomethyl-2-methylpyrimidine <=> 4-Amino-5-aminomethyl-2-methylpyrimidine. N-Formyl-4-amino-5-aminomethyl-2-methylpyrimidine + H2O <=> 4-Amino-5-aminomethyl-2-methylpyrimidine + Formate (R11313, EC 3.5.1.-). Catalysed by formylaminopyrimidine deformylase / aminopyrimidine aminohydrolase: CHLNCDRAFT_137428.
* 4-Amino-5-aminomethyl-2-methylpyrimidine <=> 4-Amino-5-hydroxymethyl-2-methylpyrimidine. 4-Amino-5-aminomethyl-2-methylpyrimidine + H2O <=> 4-Amino-5-hydroxymethyl-2-methylpyrimidine + Ammonia (R09993, EC 3.5.99.-). Catalysed by formylaminopyrimidine deformylase / aminopyrimidine aminohydrolase: CHLNCDRAFT_137428.
* Androstenedione <=> 5alpha-Androstane-3,17-dione. 5alpha-Androstane-3,17-dione + NADP+ <=> Androstenedione + NADPH + H+ (R10242, EC 1.3.1.22). Catalysed by 3-oxo-5-alpha-steroid 4-dehydrogenase 3 / polyprenol reductase: CHLNCDRAFT_135620.
* Androsterone <=> Androsterone glucuronide. Androsterone + UDP-glucuronate <=> Androsterone glucuronide + UDP (R02478, EC 2.4.1.17). Catalysed by glucuronosyltransferase: CHLNCDRAFT_57900.
* Estrone <=> Estradiol-17beta. Estradiol-17beta + NAD+ <=> Estrone + NADH + H+ (R02352, EC 1.1.1.62). Catalysed by 17beta-estradiol 17-dehydrogenase / very-long-chain 3-oxoacyl-CoA reductase: CHLNCDRAFT_56728.
* Estriol <=> 16alpha-Hydroxyestrone. Estriol + NAD+ <=> 16alpha-Hydroxyestrone + NADH + H+ (R04681, EC 1.1.1.62). Catalysed by 17beta-estradiol 17-dehydrogenase / very-long-chain 3-oxoacyl-CoA reductase: CHLNCDRAFT_56728.
* Estriol <=> 16alpha-Hydroxyestrone. Estriol + NADP+ <=> 16alpha-Hydroxyestrone + NADPH + H+ (R04682, EC 1.1.1.62). Catalysed by 17beta-estradiol 17-dehydrogenase / very-long-chain 3-oxoacyl-CoA reductase: CHLNCDRAFT_56728.
* Estrone <=> Estradiol-17beta. Estradiol-17beta + NADP+ <=> Estrone + NADPH + H+ (R02353, EC 1.1.1.62). Catalysed by 17beta-estradiol 17-dehydrogenase / very-long-chain 3-oxoacyl-CoA reductase: CHLNCDRAFT_56728.
* Thymidine <=> dTMP. ATP + Thymidine <=> ADP + dTMP (R01567, EC 2.7.1.21). Catalysed by thymidine kinase: CHLNCDRAFT_25389.
* Thymidine <=> dTMP. dTMP + H2O <=> Thymidine + Orthophosphate (R01569, EC 3.1.3.5, 3.1.3.89). Catalysed by 5'-nucleotidase: CHLNCDRAFT_57826, CHLNCDRAFT_58625; 5'/3'-nucleotidase: CHLNCDRAFT_137835; 5'-deoxynucleotidase: CHLNCDRAFT_140428.
* 8-Amino-7-oxononanoate <=> 7,8-Diaminononanoate. Spermidine + 8-Amino-7-oxononanoate <=> N-(3-Aminopropyl)-4-aminobutanal + 7,8-Diaminononanoate (R13517, EC 2.6.1.127). Catalysed by bifunctional dethiobiotin synthetase / spermidine---8-amino-7-oxononanoate transaminase: CHLNCDRAFT_145418.
* 7,8-Diaminononanoate <=> 8-Amino-7-(carboxyamino)nonanoate. 7,8-Diaminononanoate + CO2 <=> 8-Amino-7-(carboxyamino)nonanoate (R12933, EC 6.3.3.3). Catalysed by bifunctional dethiobiotin synthetase / spermidine---8-amino-7-oxononanoate transaminase: CHLNCDRAFT_145418.
* Biotin <=> Biotinyl-5'-AMP. ATP + Biotin <=> Diphosphate + Biotinyl-5'-AMP (R01074, EC 6.3.4.10, 6.3.4.11, 6.3.4.15, 6.3.4.9). Catalysed by biotin---protein ligase: CHLNCDRAFT_135977, CHLNCDRAFT_26827.
* Biotinyl-5'-AMP <=> Holo-[carboxylase]. Biotinyl-5'-AMP + Apo-[carboxylase] <=> AMP + Holo-[carboxylase] (R05145, EC 6.3.4.10, 6.3.4.11, 6.3.4.15, 6.3.4.9). Catalysed by biotin---protein ligase: CHLNCDRAFT_135977, CHLNCDRAFT_26827.
* (S)-Ureidoglycine <=> (S)-Ureidoglycolate. (S)-Ureidoglycine + H2O <=> (S)-Ureidoglycolate + Ammonia (R05554, EC 3.5.3.26). Catalysed by (S)-ureidoglycine aminohydrolase: CHLNCDRAFT_17245.
* (S)-Ureidoglycolate <=> Ammonia + Glyoxylate. (S)-Ureidoglycolate + H2O <=> Glyoxylate + 2 Ammonia + CO2 (R00469, EC 3.5.1.116). Catalysed by ureidoglycolate amidohydrolase: CHLNCDRAFT_140072.
* Urea <=> Urea-1-carboxylate. ATP + Urea + HCO3- <=> ADP + Orthophosphate + Urea-1-carboxylate (R00774, EC 6.3.4.6). Catalysed by urea/guanidine carboxylase: CHLNCDRAFT_133810.
* HCO3- <=> CO2. HCO3- + H+ <=> CO2 + H2O (R10092, EC 4.2.1.1). Catalysed by carbonic anhydrase: CHLNCDRAFT_26430; carbonic anhydrase: CHLNCDRAFT_59546, CHLNCDRAFT_59547.
* Starch <=> Dextrin. Starch <=> Dextrin + Maltose (R02112, EC 3.2.1.1, 3.2.1.2). Catalysed by alpha-amylase: CHLNCDRAFT_29945, CHLNCDRAFT_30901, CHLNCDRAFT_31136, CHLNCDRAFT_35990, CHLNCDRAFT_50463; beta-amylase: CHLNCDRAFT_134683.
* Maltodextrin <=> Maltose. Maltodextrin + H2O <=> Maltose (R11262, EC 3.2.1.1, 3.2.1.2). Catalysed by alpha-amylase: CHLNCDRAFT_29945, CHLNCDRAFT_30901, CHLNCDRAFT_31136, CHLNCDRAFT_35990, CHLNCDRAFT_50463; beta-amylase: CHLNCDRAFT_134683.
* Maltose <=> D-Glucose. Maltose + H2O <=> 2 D-Glucose (R00028, EC 3.2.1.20). Catalysed by lysosomal alpha-glucosidase: CHLNCDRAFT_141480.
* Maltose <=> D-Glucose. Amylose + n D-Glucose <=> n Maltose (R05196, EC 2.4.1.25). Catalysed by 4-alpha-glucanotransferase: CHLNCDRAFT_21506, CHLNCDRAFT_58753.
* 4a-Hydroxytetrahydrobiopterin <=> Dihydrobiopterin. 4a-Hydroxytetrahydrobiopterin <=> Dihydrobiopterin + H2O (R04734, EC 4.2.1.96). Catalysed by 4a-hydroxytetrahydrobiopterin dehydratase: CHLNCDRAFT_137157.
* Tyramine <=> 4-Hydroxyphenylacetaldehyde. Tyramine + H2O + Oxygen <=> 4-Hydroxyphenylacetaldehyde + Ammonia + Hydrogen peroxide (R02382, EC 1.4.3.21). Catalysed by primary-amine oxidase: CHLNCDRAFT_18415, CHLNCDRAFT_58054.
* Very-long-chain acyl-CoA <=> Very-long-chain trans-2,3-dehydroacyl-CoA. Very-long-chain acyl-CoA + NADP+ <=> Very-long-chain trans-2,3-dehydroacyl-CoA + NADPH + H+ (R10828, EC 1.3.1.93). Catalysed by very-long-chain enoyl-CoA reductase: CHLNCDRAFT_20573.
* 1,3-Diaminopropane <=> 3-Aminopropanal. 1,3-Diaminopropane + Oxygen + H2O <=> 3-Aminopropanal + Ammonia + Hydrogen peroxide (R03139, EC 1.4.3.21). Catalysed by primary-amine oxidase: CHLNCDRAFT_18415, CHLNCDRAFT_58054.
* (S)-4-Hydroxymandelonitrile <=> Dhurrin. Dhurrin + H2O <=> (S)-4-Hydroxymandelonitrile + beta-D-Glucose (R10035, EC 3.2.1.21). Catalysed by beta-glucosidase: CHLNCDRAFT_50621.
* Sphinganine <=> Sphinganine 1-phosphate. ATP + Sphinganine <=> ADP + Sphinganine 1-phosphate (R02976, EC 2.7.1.91). Catalysed by sphingosine kinase: CHLNCDRAFT_134482.
* Sphinganine 1-phosphate <=> Ethanolamine phosphate. Sphinganine 1-phosphate <=> Ethanolamine phosphate + Hexadecanal (R02464, EC 4.1.2.27). Catalysed by sphinganine-1-phosphate aldolase: CHLNCDRAFT_144988.
* Ethanolamine phosphate <=> Acetaldehyde. Ethanolamine phosphate + H2O <=> Acetaldehyde + Ammonia + Orthophosphate (R00748, EC 4.2.3.2). Catalysed by ethanolamine-phosphate phospho-lyase: CHLNCDRAFT_19399.
